glyoxylate cycle in an organism or community that the file does not name
Subsystem of miBC2022_Adlercreutzia_murintestinalis_DSM112345-draft (thh32/MiMiC2), a genome-scale metabolic model of an organism or community that the file does not name. It holds 8 reactions and 2 genes.

- H2O + Oxaloacetate + Acetyl-CoA -> H+ + CoA + Citrate in the cytosol. acetyl-CoA:oxaloacetate C-acetyltransferase (thioester-hydrolysing) (EC 2.3.3.16, 2.3.3.1, 4.1.3.7), encoded by NODE_9_length_89187_cov_16.602491_17504_16206. KEGG R00351; MetaNetX MNXR96920.
- Citrate <-> Isocitrate in the cytosol. citrate hydroxymutase (EC 4.2.1.3, 4.2.1.4), encoded by NODE_9_length_89187_cov_16.602491_2284_4914. KEGG R01324; MetaNetX MNXR95384.
- Isocitrate <-> H2O + cis-Aconitate in the cytosol. isocitrate hydro-lyase (cis-aconitate-forming) (EC 4.2.1.3, 4.2.1.4), encoded by NODE_9_length_89187_cov_16.602491_2284_4914. KEGG R01900; MetaNetX MNXR95387.
- Citrate <-> H2O + cis-Aconitate in the cytosol. citrate hydro-lyase (cis-aconitate-forming) (EC 4.2.1.3, 4.2.1.4), encoded by NODE_9_length_89187_cov_16.602491_2284_4914. KEGG R01325; MetaNetX MNXR95386.
- D-threo-Isocitric acid <-> H2O + cis-Aconitate in the cytosol. isocitrate hydro-lyase (cis-aconitate-forming) (EC 4.2.1.3, 4.2.1.4), encoded by NODE_9_length_89187_cov_16.602491_2284_4914.
- D-erythro-Isocitric acid <-> H2O + cis-Aconitate in the cytosol. isocitrate hydro-lyase (cis-aconitate-forming) (EC 4.2.1.3, 4.2.1.4), encoded by NODE_9_length_89187_cov_16.602491_2284_4914.
- Citrate <-> D-threo-Isocitric acid in the cytosol. citrate hydroxymutase (EC 4.2.1.3, 4.2.1.4), encoded by NODE_9_length_89187_cov_16.602491_2284_4914.
- Citrate <-> D-erythro-Isocitric acid in the cytosol. citrate hydroxymutase (EC 4.2.1.3, 4.2.1.4), encoded by NODE_9_length_89187_cov_16.602491_2284_4914.